Limonene and pinene degradation in Limosilactobacillus reuteri
Subsystem of Lactobacillus reuteri strain IRT (Tjmoutinho/Lactobacillus), a genome-scale metabolic model of Limosilactobacillus reuteri. It holds 3 reactions and 2 genes.
The model file names no subsystems; reactions are grouped by the subsystem or pathway that their identifiers have in BiGG, VMH, KEGG or MetaCyc, so a group may be only a fragment of its pathway.

1. trans-2-Methyl-5-isopropylhexa-2,5-dienal dehydrogenase, EC 1.2.1.-
   H2O + NAD + trans-2-Methyl-5-isopropylhexa-2,5-dienal ⇌ NADH + 2 H+ + trans-2-Methyl-5-isopropylhexa-2,5-dienoic acid  (cytosol)
   Genes: 1598_.SBML_DOT__peg_._655

2. cis-2-Methyl-5-isopropylhexa-2,5-dienal dehydrogenase, EC 1.2.1.-
   H2O + NAD + cis-2-Methyl-5-isopropylhexa-2,5-dienal ⇌ NADH + 2 H+ + cis-2-Methyl-5-isopropylhexa-2,5-dienoic acid  (cytosol)
   Genes: 1598_.SBML_DOT__peg_._655

3. rxn04238, EC 3.7.1.-
   H2O + 4-Isopropenyl-2-oxy-cyclohexanecarboxyl-CoA ⇌ H+ + 3-Isopropenylpimelyl-CoA  (cytosol)
   Genes: 1598_.SBML_DOT__peg_._1754

Genes: 1598_.SBML_DOT__peg_._655, 1598_.SBML_DOT__peg_._1754